AGORA2 Enterococcus faecium UAA950: Glycine, serine, alanine, and threonine metabolism
Organism: Enterococcus faecium UAA950
8 reactions and 8 genes.

1. aspartate-semialdehyde dehydrogenase (ASAD), EC 1.2.1.11
   L-Aspartate 4-semialdehyde + NADP+ + phosphate <-> 4-Phospho-L-aspartate + H+ + NADPH  (cytosol)
   Genes: 1158645.3.2680_2.peg
   MetaNetX MNXR832

2. aspartate kinase (ASPK), EC 2.7.2.4
   L-aspartate + ATP <-> 4-Phospho-L-aspartate + ADP  (cytosol)
   Genes: 1158645.3.2679.peg
   MetaNetX MNXR861

3. glycine cleavage complex (GCCb), EC 2.1.2.10
   S-Aminomethyldihydrolipoylprotein + 5,6,7,8-Tetrahydrofolate -> Dihydrolipolprotein + 5,10-Methylenetetrahydrofolate + Ammonium  (cytosol)
   Genes: unknown gene and UKA_RS10830
   MetaNetX MNXR82977

4. glycine-cleavage complex (GCCc), EC 1.8.1.4
   Dihydrolipolprotein + NAD+ -> H+ + Lipoylprotein + NADH  (cytosol)
   Genes: (unknown gene and UKA_RS10830) or (unknown gene and UKA_RS10830 and unknown gene)
   MetaNetX MNXR2572

5. Glycine Hydroxymethyltransferase, Reversible (GHMT2r), EC 2.1.2.1
   L-serine + 5,6,7,8-Tetrahydrofolate <-> Glycine + H2O + 5,10-Methylenetetrahydrofolate  (cytosol)
   Genes: 1158645.3.942.peg
   Rhea 15484; KEGG R00945; MetaNetX MNXR100142

6. glycine C-acetyltransferase (GLYAT), EC 2.3.1.29
   Acetyl-CoA + Glycine <-> L-2-amino-3-oxobutanoic acid + CoA  (cytosol)
   Genes: 1158645.3.1482_4.peg
   MetaNetX MNXR69171

7. 3-Phospho-D-glycerateNAD+ 2-oxidoreductase (PGCDr), EC 1.1.1.95
   3-Phospho-D-glycerate + NAD+ <-> 3-phosphonatooxypyruvate(3-) + H+ + NADH  (cytosol)
   Genes: 1158645.3.1074.peg or 1158645.3.897.peg
   MetaNetX MNXR4184

8. L-threonine dehydrogenase (THRD), EC 1.1.1.103
   NAD+ + L-threonine -> L-2-amino-3-oxobutanoic acid + H+ + NADH  (cytosol)
   Genes: 1158645.3.1483.peg
   MetaNetX MNXR69968

Genes: 1158645.3.2680_2.peg, 1158645.3.2679.peg, UKA_RS10830, 1158645.3.942.peg, 1158645.3.1482_4.peg, 1158645.3.1074.peg, 1158645.3.897.peg, 1158645.3.1483.peg